One subsystem of 213810.4 (emmamglass/ProbioticsAndWomensHealth), a genome-scale metabolic model of Ruminococcus champanellensis 18P13 = JCM 17042: 8 reactions and 3 genes.
The model file names no subsystems; reactions are grouped by the subsystem or pathway that their identifiers have in BiGG, VMH, KEGG or MetaCyc, so a group may be only a fragment of its pathway.
Gene identifiers with a prefix, such as haln:B4589_005110, appear to be sequence matches in KEGG and can belong to other species.

1. Propionyl-Coa Carboxylase, EC 6.4.1.3
   ATP + Propionyl-CoA + H2CO3 => D-methylmalonyl-CoA + ADP + Phosphate + H+  (cytosol)
   Genes: haln:B4589_005110

2. Valine Transaminase, EC 2.6.1.42, 2.6.1.6
   L-Valine + 2-Oxoglutarate <=> L-Glutamate + 3-Methyl-2-oxobutanoate  (cytosol)
   Genes: rch:RUM_01960

3. Isoleucine Transaminase, EC 2.6.1.42
   L-Isoleucine + 2-Oxoglutarate <=> 3MOP + L-Glutamate  (cytosol)
   Genes: rch:RUM_01960

4. BRANCHED-CHAINAMINOTRANSFERLEU-RXN, EC 2.6.1.42, 2.6.1.6, 2.6.1.67
   L-Leucine + 2-Oxoglutarate <=> 4MOP + L-Glutamate  (cytosol)
   Genes: rch:RUM_01960

5. 3-methyl-2-oxobutanoate dehydrogenase, 4-Methyl-2-oxopentanoate transforming, EC 1.2.4.4
   TPP + H+ + 4MOP <=> 3-Methyl-1-hydroxybutyl-TPP + CO2  (cytosol)
   Genes: phm:PSMK_10410

6. 3-methyl-2-oxobutanoate dehydrogenase, 3-Methyl-2-oxopentanoate transforming, EC 1.2.4.4
   TPP + H+ + 3MOP <=> 2-Methyl-1-hydroxybutyl-TPP + CO2  (cytosol)
   Genes: phm:PSMK_10410

7. 3-methyl-2-oxobutanoate dehydrogenase, EC 1.2.4.4
   TPP + H+ + 3-Methyl-2-oxobutanoate <=> CO2 + 2-Methyl-1-hydroxypropyl-TPP  (cytosol)
   Genes: phm:PSMK_10410

8. 3-methyl-2-oxobutanoate dehydrogenase, 2-Methyl-1-hydroxypropyl-ThPP transforming, EC 1.2.4.4
   2-Methyl-1-hydroxypropyl-TPP + Lipoamide <=> TPP + S-(2-Methylpropionyl)-dihydrolipoamide  (cytosol)
   Genes: phm:PSMK_10410

Subsystem: Valine, leucine and isoleucine degradation